Cardiolipin Biosynthesis CL(8:0/i-13:0/i-14:0/i-18:0) (SMP0432988)

Organism: Mus musculus
Category: Metabolite Pathway / Metabolic

Summary:
Cardiolipin (CL) is an important component of the inner mitochondrial membrane where it constitutes about 20% of the total lipid composition. It is essential for the optimal function of numerous enzymes that are involved in mitochondrial energy metabolism (Wikipedia). Cardiolipin biosynthesis occurs mainly in the mitochondria, but there also exists an alternative synthesis route for CDP-diacylglycerol that takes place in the endoplasmic reticulum. This second route may supplement this pathway. All membrane-localized enzymes are coloured dark green in the image. First, dihydroxyacetone phosphate (or glycerone phosphate) from glycolysis is used by the cytosolic enzyme glycerol-3-phosphate dehydrogenase [NAD(+)] to synthesize sn-glycerol 3-phosphate. Second, the mitochondrial outer membrane enzyme glycerol-3-phosphate acyltransferase esterifies an acyl-group to the sn-1 position of sn-glycerol 3-phosphate to form 1-acyl-sn-glycerol 3-phosphate (lysophosphatidic acid or LPA). Third, the enzyme 1-acyl-sn-glycerol-3-phosphate acyltransferase converts LPA into phosphatidic acid (PA or 1,2-diacyl-sn-glycerol 3-phosphate) by esterifying an acyl-group to the sn-2 position of the glycerol backbone. PA is then transferred to the inner mitochondrial membrane to continue cardiolipin synthesis. Fourth, magnesium-dependent phosphatidate cytidylyltransferase catalyzes the conversion of PA into CDP-diacylglycerol. Fifth, CDP-diacylglycerol--glycerol-3-phosphate 3-phosphatidyltransferase synthesizes phosphatidylglycerophosphate (PGP). Sixth, phosphatidylglycerophosphatase and protein-tyrosine phosphatase dephosphorylates PGP to form phosphatidylglycerol (PG). Last, cardiolipin synthase catalyzes the synthesis of cardiolipin by transferring a phosphatidyl group from a second CDP-diacylglycerol to PG. It requires a divalent metal cation cofactor.

Proteins:
Glycerol-3-phosphate dehydrogenase [NAD(+)], cytoplasmic (Gpd1, P13707); Glycerol-3-phosphate dehydrogenase [NAD(+)], cytoplasmic (Gpd1, Q5DTS5); 1-Acyl-sn-glycerol-3-phosphate acyltransferase epsilon (Agpat5, Q9D1E8); 1-acyl-sn-glycerol-3-phosphate acyltransferase epsilon (Agpat5, Q8CGN6); Phosphatidate cytidylyltransferase 2 (Cds2, Q99L43); Phosphatidate cytidylyltransferase 2 (Cds2, Q6NSU1); CDP-diacylglycerol--glycerol-3-phosphate 3-phosphatidyltransferase, mitochondrial (Pgs1, Q8BHF7); CDP-diacylglycerol--glycerol-3-phosphate 3-phosphatidyltransferase, mitochondrial (Pgs1, Q8R4R7); Phosphatidylglycerophosphatase and protein-tyrosine phosphatase 1 (Ptpmt1, Q66GT5); Phosphatidylglycerophosphatase and protein-tyrosine phosphatase 1 (Ptpmt1, Q9D622); Glycerol-3-phosphate acyltransferase; Cardiolipin synthase

Genes in the diagram:
Gpam, Crls1

Metabolites:
CDP-DG(i-14:0/i-18:0); Coenzyme A; Cytidine monophosphate; Cytidine triphosphate; Dihydroxyacetone phosphate; Glycerol 3-phosphate; Hydrogen Ion; Isotridecanoyl-CoA; LysoPA(8:0/0:0); NAD; NADH; Octanoyl-CoA; PA(8:0/i-13:0); PG(16:0/16:0); Phosphate; Pyrophosphate; Water

Reactions among these elements:
1. Dihydroxyacetone phosphate + NADH => Glycerol 3-phosphate + NAD; enzyme: Glycerol-3-phosphate dehydrogenase [NAD(+)], cytoplasmic (Gpd1)
2. Octanoyl-CoA + Glycerol 3-phosphate => Coenzyme A + LysoPA(8:0/0:0); enzyme: Glycerol-3-phosphate acyltransferase (Gpam)
3. LysoPA(8:0/0:0) + Isotridecanoyl-CoA => Coenzyme A + PA(8:0/i-13:0); enzyme: 1-Acyl-sn-glycerol-3-phosphate acyltransferase epsilon

References:
PMID 3027100, PMID 3755721, PMID 3015943, PMID 1721057, PMID 16682971, PMID 16141072